One subsystem of Path2Models BMID000000140375, a genome-scale metabolic model of Ehrlichia ruminantium (strain Gardel): 12 reactions and 8 genes.
The model assigns no subsystems; reactions are grouped by the KEGG pathway of their KEGG reaction, so a group may be only a fragment of its pathway. Arrows are two-way because the pipeline did not curate directions.

- H(+) + NADPH + 1-deoxy-D-xylulose 5-phosphate(2-) <-> 2-C-methyl-D-erythritol 4-phosphate(2-) + NADP(+) in the intracellular. 1-Deoxy-D-xylulose-5-phosphate isomeroreductase (EC 1.1.1.267), encoded by ERGA_CDS_04870.
- H(+) + diphosphate(3-) + 4-CDP-2-C-methyl-D-erythritol(2-) <-> H(+) + 2-C-methyl-D-erythritol 4-phosphate(2-) + CTP(3-) in the intracellular. CTP: 2-C-Methyl-D-erythritol 4-phosphate cytidylyltransferase (EC 2.7.7.60), encoded by ERGA_CDS_00960.
- Dimethylallyl diphosphate + H2O + NADP(+) <-> H(+) + NADPH + 1-hydroxy-2-methyl-2-(E)-butenyl 4-diphosphate in the intracellular. dimethyallyl diphosphate:NADP+ oxidoreductase (EC 1.17.1.2), encoded by ERGA_CDS_05330.
- H(+) + 2-C-methyl-D-erythritol 2,4-cyclic diphosphate(2-) + 2 reduced ferredoxin <-> 2 oxidized ferredoxin + H2O + 1-hydroxy-2-methyl-2-(E)-butenyl 4-diphosphate in the intracellular. (E)-4-hydroxy-3-methylbut-2-en-1-yl-diphosphate:oxidized ferredoxin oxidoreductase (hydrating) (EC 1.17.7.1), encoded by ERGA_CDS_04850.
- Dimethylallyl diphosphate + H2O + NAD(+) <-> H(+) + NADH(2-) + 1-hydroxy-2-methyl-2-(E)-butenyl 4-diphosphate in the intracellular. R08210 (EC 1.17.1.2), encoded by ERGA_CDS_05330.
- H2O + NADP(+) + Isopentenyl diphosphate <-> H(+) + NADPH + 1-hydroxy-2-methyl-2-(E)-butenyl 4-diphosphate in the intracellular. isopentenyl-diphosphate:NAD(P)+ oxidoreductase (EC 1.17.1.2), encoded by ERGA_CDS_05330.
- H2O + NAD(+) + Isopentenyl diphosphate <-> H(+) + NADH(2-) + 1-hydroxy-2-methyl-2-(E)-butenyl 4-diphosphate in the intracellular. isopentenyl-diphosphate:NAD+ oxidoreductase (EC 1.17.1.2), encoded by ERGA_CDS_05330.
- H(+) + 4-CDP-2-C-methyl-D-erythritol 2-phosphate + ADP <-> 4-CDP-2-C-methyl-D-erythritol(2-) + ATP in the intracellular. ATP:4-(Cytidine 5'-diphospho)-2-C-methyl-D-erythritol 2-phosphotransferase (EC 2.7.1.148), encoded by ERGA_CDS_03370.
- 4-CDP-2-C-methyl-D-erythritol 2-phosphate <-> 2-C-methyl-D-erythritol 2,4-cyclic diphosphate(2-) + CMP in the intracellular. 2-Phospho-4-(cytidine 5'-diphospho)-2-C-methyl-D-erythritol CMP-lyase (cyclizing) (EC 4.6.1.12), encoded by ERGA_CDS_00950.
- Dimethylallyl diphosphate + Isopentenyl diphosphate <-> Geranyl diphosphate + diphosphate(3-) in the intracellular. GPPSYN-RXN (EC 2.5.1.1, 2.5.1.10, 2.5.1.29), encoded by ERGA_CDS_05840.
- Geranyl diphosphate + Isopentenyl diphosphate <-> diphosphate(3-) + Farnesyl diphosphate in the intracellular. Geranyl-diphosphate:isopentenyl-diphosphate geranyltrans-transferase (EC 2.5.1.1, 2.5.1.10, 2.5.1.29), encoded by ERGA_CDS_05840.
- Farnesyl diphosphate + 5 Isopentenyl diphosphate <-> 5 diphosphate(3-) + all-trans-Octaprenyl diphosphate in the intracellular. (2E,6E)-farnesyl-diphosphate:isopentenyl-diphosphate farnesyltranstransferase (adding 5 isopentenyl units) (EC 2.5.1.90), encoded by ERGA_CDS_00500.

Genes: ERGA_CDS_04870, ERGA_CDS_00960, ERGA_CDS_03370, ERGA_CDS_00950, ERGA_CDS_04850, ERGA_CDS_05330, ERGA_CDS_05840, ERGA_CDS_00500

Subsystem: Terpenoid backbone biosynthesis